Rpom_05 (C-CoMP-STC/rpom-fba): ['ANAGLYCOLYSIS-PWY', 'GLUCONEO-PWY']
Organism: an organism or community that the file does not name
3 reactions and 3 genes.

reaction | equation | compartment | EC | gene rule | PMID
2-Phospho-D-glycerate 2,3-phosphomutase | 2-phospho-D-glycerate ⇌ 3-phospho-D-glycerate | cytosol | - | gpmI [SPO3810] | -
1,6-Diphosphofructose aldolase | beta-D-fructose 1,6-bisphosphate ⇌ glycerone phosphate + D-glyceraldehyde 3-phosphate | cytosol | 4.1.2.13 | SPO1899 | -
D-Glyceraldehyde-3-phosphate ketol-isomerase | D-glyceraldehyde 3-phosphate ⇌ glycerone phosphate | cytosol | 5.3.1.1 | tpiA [SPO2621] | -